One subsystem of 1343.0 (lanl/friendlyNets), a genome-scale metabolic model of Streptococcus vestibularis: 3 reactions.
The model file names no subsystems; reactions are grouped by the subsystem or pathway that their identifiers have in BiGG, VMH, KEGG or MetaCyc, so a group may be only a fragment of its pathway.

reaction | equation | compartment | EC | gene rule | PMID
rxn43975_c0 | ATP + Mevalonic acid -> (3R)-5-hydroxy-3-methyl-3-(phosphonatooxy)pentanoate + ADP + H+ | cytosol | 2.7.1.185 | - | -
(R)-mevalonate 3-phosphate 5-hosphotransferase | ATP + (3R)-5-hydroxy-3-methyl-3-(phosphonatooxy)pentanoate -> (3R)-3-methyl-3,5-bis(phosphonatooxy)pentanoate + ADP + H+ | cytosol | 2.7.1.186 | - | -
rxn41263_c0 | H+ + (3R)-3-methyl-3,5-bis(phosphonatooxy)pentanoate -> Isopentenyl phosphate + Phosphate + CO2 | cytosol | 4.1.1.110 | - | -

Subsystem: mevalonate pathway III (archaea)